A KEGG organism pathway
Organism: Vibrio pomeroyi YSX02
Projected from a reference pathway through KEGG orthologs, so not all of it need apply to this organism.
Only part of this genome's gene assignments is listed here.

Reactions:
Sulfate => Adenylyl sulfate. ATP + Sulfate <=> Diphosphate + Adenylyl sulfate (R00529, EC 2.7.7.4). Catalysed by sulfate adenylyltransferase subunit 2: cysD (L0992_14275).
Adenylyl sulfate => 3'-Phosphoadenylyl sulfate. ATP + Adenylyl sulfate <=> ADP + 3'-Phosphoadenylyl sulfate (R00509, EC 2.7.1.25). Catalysed by adenylylsulfate kinase: cysC (L0992_14260).
Sulfite => Hydrogen sulfide. Hydrogen sulfide + 3 NADP+ + 3 H2O <=> Sulfite + 3 NADPH + 3 H+ (R00858, EC 1.8.1.2). Catalysed by sulfite reductase (NADPH) hemoprotein beta-component: cysI (L0992_01575).

This pathway is Sulfur cycle - Vibrio pomeroyi YSX02.
KEGG pathway vpx01320
Class: Pathway map
